One subsystem of SRR9220159.asm1 (Gibbons-Lab/2021_microbiome_course_data), a genome-scale metabolic model of an organism or community that the file does not name: 4 reactions and 6 genes.
The model file names no subsystems; reactions are grouped by the subsystem or pathway that their identifiers have in BiGG, VMH, KEGG or MetaCyc, so a group may be only a fragment of its pathway.

reaction | equation | compartment | EC | gene rule | PMID
Selenate adenylyltransferase | ATP + H+ + Selenate -> Adenylylselenate + Diphosphate | cytosol | 2.7.7.4 | k141_211_89 or (k141_211_90 and k141_211_91) | -
Adenylyl-selenate kinase | Adenylylselenate + ATP -> 3'-Phosphoadenylylselenate + ADP + H+ | cytosol | 2.7.1.25 | k141_211_89 or (k141_211_90 and k141_211_91) | -
O3-Acetyl-L-serine acetate-lyase (adding hydrogen sulfide), cytosol | O-Acetyl-L-serine + Selenide -> Acetate + Selenocysteine | cytosol | 2.5.1.47 | k141_42_105 or k141_53_15 | -
Selenocysteine lyase (nadph) | NADPH + Selenocysteine -> L-Alanine + NADP+ + Selenide | cytosol | - | k141_258_118 | -

Genes: k141_42_105, k141_53_15, k141_211_89, k141_211_90, k141_211_91, k141_258_118

Subsystem: Selenoamino acid metabolism